Biosynthesis of secondary metabolites - Xanthobacter versatilis (part 2 of 3)
KEGG pathway xau01110
Organism: Xanthobacter versatilis (Prokaryotes > Bacteria > Alphaproteobacteria > Xanthobacter)
Derived from the reference map by orthology, which does not show that the pathway is active here.

[Siroheme biosynthesis, glutamyl-tRNA => siroheme (module M00846, partly present)]
(4) Porphobilinogen <=> Hydroxymethylbilane. Reaction R00084 (Xaut_1158), as in step 5 of module M00121.
(5) Hydroxymethylbilane <=> Uroporphyrinogen III. Reaction R03165 (Xaut_1159), as in step 6 of module M00121.
(6) Uroporphyrinogen III <=> Precorrin 2. 2 S-Adenosyl-L-methionine + Uroporphyrinogen III <=> 2 S-Adenosyl-L-homocysteine + Precorrin 2 (R03194, EC 2.1.1.107). Catalysed by uroporphyrin-III C-methyltransferase / precorrin-2 dehydrogenase / sirohydrochlorin ferrochelatase: Xaut_1077, Xaut_2375.
(7) Precorrin 2 <=> Sirohydrochlorin. Precorrin 2 + NAD+ <=> Sirohydrochlorin + NADH + H+ (R03947, EC 1.3.1.76). Catalysed by uroporphyrin-III C-methyltransferase / precorrin-2 dehydrogenase / sirohydrochlorin ferrochelatase: Xaut_1077, Xaut_2375.
(8) Sirohydrochlorin <=> Siroheme. Siroheme + 2 H+ <=> Fe2+ + Sirohydrochlorin (R02864, EC 4.99.1.4). Catalysed by uroporphyrin-III C-methyltransferase / precorrin-2 dehydrogenase / sirohydrochlorin ferrochelatase: Xaut_1077, Xaut_2375.

[Glyoxylate cycle (module M00012, partly present)]
(1) Acetyl-CoA + Oxaloacetate <=> Citrate. Citrate + CoA <=> Acetyl-CoA + H2O + Oxaloacetate (R00351, EC 2.3.3.1). Catalysed by citrate synthase: Xaut_4425.
(2) Citrate <=> cis-Aconitate. Citrate <=> cis-Aconitate + H2O (R01325, EC 4.2.1.3). Catalysed by aconitate hydratase: Xaut_3852.
(3) cis-Aconitate <=> Isocitrate. Isocitrate <=> cis-Aconitate + H2O (R01900, EC 4.2.1.3). Catalysed by aconitate hydratase: Xaut_3852.
(4) Isocitrate <=> Glyoxylate. Reaction R00479. No gene is listed for this step.
(5) Acetyl-CoA + Glyoxylate <=> (S)-Malate. (S)-Malate + CoA <=> Acetyl-CoA + H2O + Glyoxylate (R00472, EC 2.3.3.9). Catalysed by malate synthase: Xaut_4252.
(6) (S)-Malate <=> Oxaloacetate. (S)-Malate + NAD+ <=> Oxaloacetate + NADH + H+ (R00342, EC 1.1.1.37). Catalysed by malate dehydrogenase: Xaut_0153, Xaut_0258, Xaut_1673, Xaut_2669.

[Ubiquinone biosynthesis, prokaryotes, chorismate (+ polyprenyl-PP) => ubiquinol (module M00117, partly present)]
(1) Chorismate <=> 4-Hydroxybenzoate. Reaction R01302. No gene is listed for this step.
(2) 4-Hydroxybenzoate + all-trans-Polyprenyl diphosphate <=> 4-Hydroxy-3-polyprenylbenzoate. all-trans-Polyprenyl diphosphate + 4-Hydroxybenzoate <=> 4-Hydroxy-3-polyprenylbenzoate + Diphosphate (R05000, EC 2.5.1.39). Catalysed by 4-hydroxybenzoate polyprenyltransferase: Xaut_1486.
(3) 4-Hydroxy-3-polyprenylbenzoate <=> 2-Polyprenylphenol. Reaction R04985. No gene is listed for this step.
(4) 2-Polyprenylphenol <=> 2-Polyprenyl-6-hydroxyphenol. Reaction R08768. No gene is listed for this step.
(5) 2-Polyprenyl-6-hydroxyphenol <=> 2-Polyprenyl-6-methoxyphenol. 2-Polyprenyl-6-hydroxyphenol + S-Adenosyl-L-methionine <=> 2-Polyprenyl-6-methoxyphenol + S-Adenosyl-L-homocysteine (R08769, EC 2.1.1.222). Catalysed by 2-polyprenyl-6-hydroxyphenyl methylase / 3-demethylubiquinone-9 3-methyltransferase: Xaut_3086.
(6) 2-Polyprenyl-6-methoxyphenol <=> 2-Methoxy-6-all-trans-polyprenyl-1,4-benzoquinol. 2-Polyprenyl-6-methoxyphenol + Oxygen <=> 2-Methoxy-6-all-trans-polyprenyl-1,4-benzoquinol + H2O (R12658, EC 1.14.13.-). Catalysed by 2-octaprenyl-6-methoxyphenol hydroxylase: Xaut_2211, Xaut_3875.
(7) 2-Methoxy-6-all-trans-polyprenyl-1,4-benzoquinol <=> 5-Methoxy-2-methyl-3-(all-trans-polyprenyl)benzene-1,4-diol. S-Adenosyl-L-methionine + 2-Methoxy-6-all-trans-polyprenyl-1,4-benzoquinol <=> S-Adenosyl-L-homocysteine + 5-Methoxy-2-methyl-3-(all-trans-polyprenyl)benzene-1,4-diol (R09737, EC 2.1.1.201). Catalysed by demethylmenaquinone methyltransferase / 2-methoxy-6-polyprenyl-1,4-benzoquinol methylase: Xaut_2016.
(8) 5-Methoxy-2-methyl-3-(all-trans-polyprenyl)benzene-1,4-diol <=> 3-Demethylubiquinol. Reaction R12067. No gene is listed for this step.
(9) 3-Demethylubiquinol <=> Ubiquinol. S-Adenosyl-L-methionine + 3-Demethylubiquinol <=> S-Adenosyl-L-homocysteine + Ubiquinol (R12657, EC 2.1.1.64). Catalysed by 2-polyprenyl-6-hydroxyphenyl methylase / 3-demethylubiquinone-9 3-methyltransferase: Xaut_3086.

[Ornithine-ammonia cycle (module M00978, partly present)]
(1) Ammonia <=> L-Glutamine. ATP + L-Glutamate + Ammonia <=> ADP + Orthophosphate + L-Glutamine (R00253, EC 6.3.1.2). Catalysed by glutamine synthetase: Xaut_0887, Xaut_1141, Xaut_1939, Xaut_2336, Xaut_3585.
(2) L-Glutamine <=> Carbamoyl phosphate. 2 ATP + L-Glutamine + HCO3- + H2O <=> 2 ADP + Orthophosphate + L-Glutamate + Carbamoyl phosphate (R00575, EC 6.3.5.5). Catalysed by carbamoyl-phosphate synthase large subunit: Xaut_2750; carbamoyl-phosphate synthase small subunit: Xaut_1243.
(3) Carbamoyl phosphate <=> L-Citrulline. Carbamoyl phosphate + L-Ornithine <=> Orthophosphate + L-Citrulline (R01398, EC 2.1.3.3). Catalysed by ornithine carbamoyltransferase: Xaut_1219.
(4) L-Citrulline <=> N-(L-Arginino)succinate. ATP + L-Citrulline + L-Aspartate <=> AMP + Diphosphate + N-(L-Arginino)succinate (R01954, EC 6.3.4.5). Catalysed by argininosuccinate synthase: Xaut_2013.
(5) N-(L-Arginino)succinate <=> L-Arginine. N-(L-Arginino)succinate <=> Fumarate + L-Arginine (R01086, EC 4.3.2.1). Catalysed by argininosuccinate lyase: Xaut_1738, Xaut_4873, Xaut_5053, Xaut_5068.
(6) L-Arginine <=> CO2 + Ammonia. Reaction R13308. No gene is listed for this step.

[Lutein biosynthesis, plants, lycopene => lutein (module M01040, partly present)]
(1) Lycopene <=> delta-Carotene. Reaction R06963. No gene is listed for this step.
(2) delta-Carotene <=> alpha-Carotene (R06962, EC 5.5.1.19). Catalysed by lycopene beta-cyclase: Xaut_3576.
(3) alpha-Carotene <=> Zeinoxanthin. alpha-Carotene + 2 Reduced ferredoxin + H+ + Oxygen <=> Zeinoxanthin + 2 Oxidized ferredoxin + H2O (R07530, EC 1.14.15.24). Catalysed by beta-carotene 3-hydroxylase: Xaut_4535.
(4) Zeinoxanthin <=> Lutein. Reaction R07531. No gene is listed for this step.

[Further reactions]
  3-Oxo-OPC8-CoA <=> OPC6-CoA. OPC6-CoA + Acetyl-CoA <=> CoA + 3-Oxo-OPC8-CoA (R07891, EC 2.3.1.16). Catalysed by acetyl-CoA acyltransferase: Xaut_0625, Xaut_4443.
  3-Oxo-OPC6-CoA <=> OPC4-CoA. OPC4-CoA + Acetyl-CoA <=> CoA + 3-Oxo-OPC6-CoA (R07895, EC 2.3.1.16). Catalysed by acetyl-CoA acyltransferase: Xaut_0625, Xaut_4443.
  3-Oxo-OPC4-CoA <=> (+)-7-Isojasmonic acid CoA. (+)-7-Isojasmonic acid CoA + Acetyl-CoA <=> CoA + 3-Oxo-OPC4-CoA (R07899, EC 2.3.1.16). Catalysed by acetyl-CoA acyltransferase: Xaut_0625, Xaut_4443.
  Acetyl-CoA <=> Acetoacetyl-CoA. 2 Acetyl-CoA <=> CoA + Acetoacetyl-CoA (R00238, EC 2.3.1.16, 2.3.1.9). Catalysed by acetyl-CoA C-acetyltransferase: Xaut_1335, Xaut_1384, Xaut_2007, Xaut_3108, Xaut_4665; acetyl-CoA acyltransferase: Xaut_0625, Xaut_4443.
  (5S,6S)-6-Amino-5-hydroxycyclohexa-1,3-diene-1-carboxylate <=> (1R,6S)-6-Amino-5-oxocyclohex-2-ene-1-carboxylate (R09707, EC 5.3.3.17). Catalysed by trans-2,3-dihydro-3-hydroxyanthranilate isomerase: Xaut_1326.
  D-Ribulose 1,5-bisphosphate <=> 2-Phosphoglycolate + 3-Phospho-D-glycerate. D-Ribulose 1,5-bisphosphate + Oxygen <=> 3-Phospho-D-glycerate + 2-Phosphoglycolate (R03140, EC 4.1.1.39). Catalysed by ribulose-bisphosphate carboxylase large chain: Xaut_1918; ribulose-bisphosphate carboxylase small chain: Xaut_1917.
  2-Phosphoglycolate <=> Glycolate. 2-Phosphoglycolate + H2O <=> Glycolate + Orthophosphate (R01334, EC 3.1.3.18). Catalysed by phosphoglycolate phosphatase: Xaut_2473, Xaut_3219, Xaut_4762.
  Glycolate + Oxygen <=> Glyoxylate + Hydrogen peroxide (R00475, EC 1.1.3.15). Catalysed by glycolate dehydrogenase FAD-linked subunit: Xaut_1870; glycolate dehydrogenase FAD-binding subunit: Xaut_1869; glycolate dehydrogenase iron-sulfur subunit: Xaut_1868.
  Hydrogen peroxide <=> Oxygen. 2 Hydrogen peroxide <=> Oxygen + 2 H2O (R00009, EC 1.11.1.6). Catalysed by catalase: Xaut_2321.
  Glycine <=> L-Serine. 5,10-Methylenetetrahydrofolate + Glycine + H2O <=> Tetrahydrofolate + L-Serine (R00945, EC 2.1.2.1). Catalysed by glycine hydroxymethyltransferase: Xaut_0870, Xaut_4276.
  Hydroxypyruvate <=> D-Glycerate. D-Glycerate + NAD+ <=> Hydroxypyruvate + NADH + H+ (R01388, EC 1.1.1.26, 1.1.1.29, 1.1.1.81). Catalysed by glyoxylate reductase: Xaut_4126; glycerate dehydrogenase: Xaut_1534; glyoxylate/hydroxypyruvate reductase: Xaut_2571.
  Hydroxypyruvate <=> D-Glycerate. D-Glycerate + NADP+ <=> Hydroxypyruvate + NADPH + H+ (R01392, EC 1.1.1.79, 1.1.1.81). Catalysed by glyoxylate/hydroxypyruvate reductase: Xaut_2571.
  Glycine <=> Ammonia. Glycine + Tetrahydrofolate + NAD+ <=> 5,10-Methylenetetrahydrofolate + Ammonia + CO2 + NADH + H+ (R01221, EC 1.4.1.27). Catalysed by glycine cleavage system P protein (glycine dehydrogenase) subunit 1: Xaut_2198; glycine cleavage system P protein (glycine dehydrogenase) subunit 2: Xaut_2197; dihydrolipoyl dehydrogenase: Xaut_0159, Xaut_3894; glycine cleavage system T protein (aminomethyltransferase): Xaut_0923, Xaut_2201, Xaut_3184, Xaut_3187; glycine cleavage system H protein: Xaut_2200.
  Demethylmenaquinol <=> Menaquinol. Demethylmenaquinol + S-Adenosyl-L-methionine <=> Menaquinol + S-Adenosyl-L-homocysteine (R09736, EC 2.1.1.163). Catalysed by demethylmenaquinone methyltransferase / 2-methoxy-6-polyprenyl-1,4-benzoquinol methylase: Xaut_2016.
  D-Fructose 6-phosphate <=> D-Mannose 6-phosphate. D-Mannose 6-phosphate <=> D-Fructose 6-phosphate (R00772, EC 5.3.1.8). Catalysed by mannose-1-phosphate guanylyltransferase / mannose-6-phosphate isomerase: Xaut_3550; mannose-6-phosphate isomerase: Xaut_3549.
  D-Mannose 6-phosphate <=> D-Mannose 1-phosphate (R01818, EC 5.4.2.8). Catalysed by phosphomannomutase / phosphoglucomutase: Xaut_1929.
  D-Mannose 1-phosphate <=> GDP-mannose. GTP + D-Mannose 1-phosphate <=> Diphosphate + GDP-mannose (R00885, EC 2.7.7.13). Catalysed by mannose-1-phosphate guanylyltransferase / mannose-6-phosphate isomerase: Xaut_3550.
  L-Galactose <=> L-Galactono-1,4-lactone. L-Galactose + NAD+ <=> L-Galactono-1,4-lactone + NADH + H+ (R07675, EC 1.1.1.122). Catalysed by D-threo-aldose 1-dehydrogenase: Xaut_1060.
  Glycine <=> 5-Aminolevulinate. Succinyl-CoA + Glycine <=> 5-Aminolevulinate + CoA + CO2 (R00830, EC 2.3.1.37). Catalysed by 5-aminolevulinate synthase: Xaut_2126.
  Anthraniloyl-CoA <=> 2-Methylquinolin-4-ol. Anthraniloyl-CoA + 2 Malonyl-CoA <=> 2-Methylquinolin-4-ol + 3 CO2 + 3 CoA (R12049, EC 2.3.1.-). Catalysed by acyl carrier protein: Xaut_0883, Xaut_3132.
  Indoleglycerol phosphate <=> Indole. Indoleglycerol phosphate <=> Indole + D-Glyceraldehyde 3-phosphate (R02340, EC 4.2.1.20). Catalysed by tryptophan synthase alpha chain: Xaut_1695; tryptophan synthase beta chain: Xaut_1693.
  L-Methionine <=> S-Adenosyl-L-methionine. Orthophosphate + Diphosphate + S-Adenosyl-L-methionine <=> ATP + L-Methionine + H2O (R00177, EC 2.5.1.6). Catalysed by S-adenosylmethionine synthetase: Xaut_1816.
  L-4-Hydroxyphenylglycine + L-Arginine + L-Serine <=> Nocardicin G. 5 ATP + 3 L-4-Hydroxyphenylglycine + L-Arginine + L-Serine + H2O <=> 5 AMP + 5 Diphosphate + Nocardicin G + L-4-Hydroxyphenylglycyl-L-arginine (R10880). Catalysed by MbtH protein: Xaut_2787.
  L-Tryptophan <=> Tryptamine. L-Tryptophan <=> Tryptamine + CO2 (R00685, EC 4.1.1.105, 4.1.1.28). Catalysed by aromatic-L-amino-acid/L-tryptophan decarboxylase: Xaut_0071.
  N6-Hydroxy-L-lysine <=> N6-Acetyl-N6-hydroxy-L-lysine. Acetyl-CoA + N6-Hydroxy-L-lysine <=> CoA + N6-Acetyl-N6-hydroxy-L-lysine (R03168, EC 2.3.1.102). Catalysed by acetyl CoA:N6-hydroxylysine acetyl transferase: Xaut_2789.
  Canthaxanthin <=> Phoenicoxanthin. Canthaxanthin + 2 Reduced ferredoxin + H+ + Oxygen <=> Phoenicoxanthin + 2 Oxidized ferredoxin + H2O (R07568, EC 1.14.15.24). Catalysed by beta-carotene 3-hydroxylase: Xaut_4535.
  Phoenicoxanthin <=> Astaxanthin. Phoenicoxanthin + 2 Reduced ferredoxin + H+ + Oxygen <=> Astaxanthin + 2 Oxidized ferredoxin + H2O (R07572, EC 1.14.15.24). Catalysed by beta-carotene 3-hydroxylase: Xaut_4535.
  Prephenate <=> Phenylpyruvate. Prephenate <=> Phenylpyruvate + H2O + CO2 (R01373, EC 4.2.1.51). Catalysed by prephenate dehydratase: Xaut_2629.
  Phenylpyruvate <=> L-Phenylalanine. L-Phenylalanine + 2-Oxoglutarate <=> Phenylpyruvate + L-Glutamate (R00694, EC 2.6.1.1, 2.6.1.9). Catalysed by aspartate aminotransferase: Xaut_2737; histidinol-phosphate aminotransferase: Xaut_0394.
  L-Arogenate <=> L-Tyrosine. L-Arogenate + NAD+ <=> L-Tyrosine + CO2 + NADH + H+ (R00732, EC 1.3.1.43). Catalysed by cyclohexadieny/prephenate dehydrogenase: Xaut_0393.
  L-Arogenate <=> L-Phenylalanine. L-Arogenate <=> L-Phenylalanine + H2O + CO2 (R00691, EC 4.2.1.51). Catalysed by prephenate dehydratase: Xaut_2629.
  L-Glutamate + L-Cysteine => gamma-L-Glutamyl-L-cysteine. ATP + L-Glutamate + L-Cysteine <=> ADP + Orthophosphate + gamma-L-Glutamyl-L-cysteine (R00894, EC 6.3.2.2). Catalysed by glutamate---cysteine ligase: Xaut_4204.
  L-Histidine => Hercynine. L-Histidine + 3 S-Adenosyl-L-methionine + H+ <=> Hercynine + 3 S-Adenosyl-L-homocysteine (R01169, EC 2.1.1.44). Catalysed by L-histidine Nalpha-methyltransferase: Xaut_4562.
  trans,trans-Farnesyl diphosphate <=> di-trans,poly-cis-Undecaprenyl diphosphate. trans,trans-Farnesyl diphosphate + 8 Isopentenyl diphosphate <=> di-trans,poly-cis-Undecaprenyl diphosphate + 8 Diphosphate (R06447, EC 2.5.1.31). Catalysed by undecaprenyl diphosphate synthase: Xaut_4435.
  trans,trans-Farnesyl diphosphate <=> all-trans-Octaprenyl diphosphate. trans,trans-Farnesyl diphosphate + 5 Isopentenyl diphosphate <=> all-trans-Octaprenyl diphosphate + 5 Diphosphate (R09248, EC 2.5.1.90). Catalysed by octaprenyl-diphosphate synthase: Xaut_1373.
  Acyl-carrier protein + Malonyl-CoA <=> Malonyl-[acyl-carrier protein]. Malonyl-CoA + Acyl-carrier protein <=> CoA + Malonyl-[acyl-carrier protein] (R01626, EC 2.3.1.39). Catalysed by [acyl-carrier-protein] S-malonyltransferase: Xaut_3116.
  Acetyl-CoA <=> Malonyl-CoA. ATP + Acetyl-CoA + HCO3- <=> ADP + Orthophosphate + Malonyl-CoA (R00742, EC 6.4.1.2). Catalysed by acetyl-CoA carboxylase, biotin carboxylase subunit: Xaut_3502; acetyl-CoA carboxylase carboxyl transferase subunit alpha: Xaut_0509; acetyl-CoA carboxylase carboxyl transferase subunit beta: Xaut_1696; acetyl-CoA carboxylase biotin carboxyl carrier protein: Xaut_3501.
  Acetaldehyde <=> Acetate. Acetaldehyde + NAD+ + H2O <=> Acetate + NADH + H+ (R00710, EC 1.2.1.3). Catalysed by aldehyde dehydrogenase (NAD+): Xaut_1357; alcohol / (R,R)-butanediol / aldehyde dehydrogenase: Xaut_0669.
  Acetate <=> Acetyl-CoA. ATP + Acetate + CoA <=> AMP + Diphosphate + Acetyl-CoA (R00235, EC 6.2.1.1). Catalysed by acetyl-CoA synthetase: Xaut_1479, Xaut_1859, Xaut_2096, Xaut_3527.
  Propanoyl-CoA + Acetyl-CoA <=> 2-Methylacetoacetyl-CoA. Propanoyl-CoA + Acetyl-CoA <=> CoA + 2-Methylacetoacetyl-CoA (R00927, EC 2.3.1.16). Catalysed by acetyl-CoA acyltransferase: Xaut_0625, Xaut_4443.
  Acetaldehyde <=> Acetate. Acetaldehyde + NADP+ + H2O <=> Acetate + NADPH + H+ (R00711, EC 1.2.1.-). Catalysed by aldehyde dehydrogenase: Xaut_0366.
  Malonyl-CoA <=> Dodecanoyl-[acyl-carrier protein]. Malonyl-CoA + Acetyl-CoA <=> Dodecanoyl-[acyl-carrier protein] (R11671). Catalysed by 3-oxoacyl-[acyl-carrier protein] reductase: Xaut_1016, Xaut_1259, Xaut_1358, Xaut_1622, Xaut_1623, Xaut_3115, Xaut_4068; enoyl-[acyl-carrier protein] reductase I: Xaut_0052, Xaut_3256, Xaut_4143; [acyl-carrier-protein] S-malonyltransferase: Xaut_3116.
  L-Aspartate <=> Oxaloacetate. L-Aspartate + 2-Oxoglutarate <=> Oxaloacetate + L-Glutamate (R00355, EC 2.6.1.1). Catalysed by aspartate aminotransferase: Xaut_2737.
  Oxaloacetate <=> Phosphoenolpyruvate. ATP + Oxaloacetate <=> ADP + Phosphoenolpyruvate + CO2 (R00341, EC 4.1.1.49). Catalysed by phosphoenolpyruvate carboxykinase (ATP): Xaut_2843.
  Pyruvate <=> Phosphoenolpyruvate. ATP + Pyruvate <=> ADP + Phosphoenolpyruvate (R00200, EC 2.7.1.40). Catalysed by pyruvate kinase: Xaut_2370.
  Pyruvate <=> Acetyl-CoA. Pyruvate + CoA + NAD+ <=> Acetyl-CoA + CO2 + NADH + H+ (R00209, EC 1.2.1.104). Catalysed by pyruvate dehydrogenase E1 component subunit alpha: Xaut_3888; pyruvate dehydrogenase E1 component subunit beta: Xaut_3890; pyruvate dehydrogenase E1 component: Xaut_0214; dihydrolipoyl dehydrogenase: Xaut_0159, Xaut_3894; pyruvate dehydrogenase E2 component (dihydrolipoyllysine-residue acetyltransferase): Xaut_3891, Xaut_4043.
  3,4-Dihydroxy-L-phenylalanine <=> Dopamine. 3,4-Dihydroxy-L-phenylalanine <=> Dopamine + CO2 (R02080, EC 4.1.1.28). Catalysed by aromatic-L-amino-acid/L-tryptophan decarboxylase: Xaut_0071.
  Dopamine <=> 3,4-Dihydroxyphenylacetaldehyde. Dopamine + H2O + Oxygen <=> 3,4-Dihydroxyphenylacetaldehyde + Ammonia + Hydrogen peroxide (R04300, EC 1.4.3.4). Catalysed by monoamine oxidase: Xaut_0102, Xaut_1419.
  L-Tyrosine <=> 3-(4-Hydroxyphenyl)pyruvate. L-Tyrosine + 2-Oxoglutarate <=> 3-(4-Hydroxyphenyl)pyruvate + L-Glutamate (R00734, EC 2.6.1.1, 2.6.1.9). Catalysed by aspartate aminotransferase: Xaut_2737; histidinol-phosphate aminotransferase: Xaut_0394.
  L-Tyrosine <=> Tyramine. L-Tyrosine <=> Tyramine + CO2 (R00736, EC 4.1.1.28). Catalysed by aromatic-L-amino-acid/L-tryptophan decarboxylase: Xaut_0071.
  all-trans-Neurosporene <=> beta-Zeacarotene (R04801, EC 5.5.1.19). Catalysed by lycopene beta-cyclase: Xaut_3576.
  Dimethylallyl diphosphate <=> tRNA containing 6-isopentenyladenosine. Dimethylallyl diphosphate + tRNA adenine <=> Diphosphate + tRNA containing 6-isopentenyladenosine (R01122, EC 2.5.1.75). Catalysed by tRNA dimethylallyltransferase: Xaut_1659.
  Dimethylallyl diphosphate <=> 1-Hydroxy-2-methyl-2-butenyl 4-diphosphate. Dimethylallyl diphosphate + 2 Oxidized ferredoxin + H2O <=> 1-Hydroxy-2-methyl-2-butenyl 4-diphosphate + 2 Reduced ferredoxin + 2 H+ (R08210, EC 1.17.7.4). Catalysed by 4-hydroxy-3-methylbut-2-en-1-yl diphosphate reductase: Xaut_2355.
  Menaquinone <=> Menaquinol. Menaquinone + H+ + NADH <=> Menaquinol + NAD+ (R02964, EC 1.6.5.2). Catalysed by NAD(P)H dehydrogenase (quinone): Xaut_1023.
  Phylloquinol <=> Phylloquinone. Phylloquinone + NADH + H+ <=> Phylloquinol + NAD+ (R03816, EC 1.6.5.2). Catalysed by NAD(P)H dehydrogenase (quinone): Xaut_1023.
  Diacetyl <=> (S)-Acetoin. Diacetyl + NADH + H+ <=> (S)-Acetoin + NAD+ (R09078, EC 1.1.1.304). Catalysed by meso-butanediol dehydrogenase / (S,S)-butanediol dehydrogenase / diacetyl reductase: Xaut_4042.
  2-Oxoglutarate <=> Succinyl-CoA. 2-Oxoglutarate + CoA + NAD+ <=> Succinyl-CoA + CO2 + NADH + H+ (R08549, EC 1.2.1.105). Catalysed by 2-oxoglutarate dehydrogenase E1 component: Xaut_0156; dihydrolipoyl dehydrogenase: Xaut_0159, Xaut_3894; 2-oxoglutarate dehydrogenase E2 component (dihydrolipoamide succinyltransferase): Xaut_0158.
  L-Glutamate <=> 2-Oxoglutarate. 2 L-Glutamate + NADP+ <=> L-Glutamine + 2-Oxoglutarate + NADPH + H+ (R00114, EC 1.4.1.13). Catalysed by glutamate synthase (NADPH) large chain: Xaut_0477; glutamate synthase (NADPH) small chain: Xaut_0476.
  L-Glutamate <=> L-Glutamyl 5-phosphate. ATP + L-Glutamate <=> ADP + L-Glutamyl 5-phosphate (R00239, EC 2.7.2.11). Catalysed by glutamate 5-kinase: Xaut_2056.
  L-Glutamate <=> N-Acetyl-L-glutamate. Acetyl-CoA + L-Glutamate <=> CoA + N-Acetyl-L-glutamate (R00259, EC 2.3.1.1). Catalysed by glutamate N-acetyltransferase / amino-acid N-acetyltransferase: Xaut_2584.
  N-Acetyl-L-glutamate <=> N-Acetyl-L-glutamate 5-phosphate. ATP + N-Acetyl-L-glutamate <=> ADP + N-Acetyl-L-glutamate 5-phosphate (R02649, EC 2.7.2.8). Catalysed by acetylglutamate kinase: Xaut_0013.
  Uroporphyrinogen I <=> Coproporphyrinogen I. Uroporphyrinogen I <=> Coproporphyrinogen I + 4 CO2 (R04972, EC 4.1.1.37). Catalysed by uroporphyrinogen decarboxylase: Xaut_1826.
  Heme <=> Heme O. Heme + H2O + trans,trans-Farnesyl diphosphate <=> Heme O + Diphosphate (R07411, EC 2.5.1.141). Catalysed by heme o synthase: Xaut_4646.
  Heme O <=> Heme A. Heme O + H2O + 2 Acceptor <=> Heme A + 2 Reduced acceptor (R07412, EC 1.17.99.9). Catalysed by heme a synthase: Xaut_4338.
  Heme <=> Biliverdin-IX-delta. Heme + 3 Reduced acceptor + 3 Oxygen <=> Biliverdin-IX-delta + CO + Fe2+ + 3 Acceptor + 3 H2O (R11816, EC 1.14.99.58). Catalysed by heme oxygenase (biliverdin-IX-beta and delta-forming): Xaut_2445; heme oxygenase (biliverdin-IX-beta and delta-forming): Xaut_2844.
  3-Phospho-D-glycerate <=> 3-Phospho-D-glyceroyl phosphate. ATP + 3-Phospho-D-glycerate <=> ADP + 3-Phospho-D-glyceroyl phosphate (R01512, EC 2.7.2.3). Catalysed by phosphoglycerate kinase: Xaut_3076.
  3-Phospho-D-glycerate <=> 3-Phosphonooxypyruvate. 3-Phospho-D-glycerate + NAD+ <=> 3-Phosphonooxypyruvate + NADH + H+ (R01513, EC 1.1.1.95). Catalysed by D-3-phosphoglycerate dehydrogenase / 2-oxoglutarate reductase: Xaut_1202, Xaut_2822, Xaut_3822.
  L-Serine <=> Pyruvate. L-Serine <=> Pyruvate + Ammonia (R00220, EC 4.3.1.17, 4.3.1.19). Catalysed by L-serine dehydratase: Xaut_0871; threonine dehydratase: Xaut_1506, Xaut_4110, Xaut_4294.
  L-Serine <=> O-Phospho-L-serine. O-Phospho-L-serine + H2O <=> L-Serine + Orthophosphate (R00582, EC 3.1.3.3). Catalysed by phosphoserine phosphatase: Xaut_1660.
  O-Phospho-L-serine <=> 3-Phosphonooxypyruvate. O-Phospho-L-serine + 2-Oxoglutarate <=> 3-Phosphonooxypyruvate + L-Glutamate (R04173, EC 2.6.1.52). Catalysed by phosphoserine aminotransferase: Xaut_1203.
  L-Cystathionine <=> L-Homocysteine. L-Cystathionine + H2O <=> L-Homocysteine + Ammonia + Pyruvate (R01286, EC 4.4.1.13). Catalysed by cysteine-S-conjugate beta-lyase: Xaut_4545.
  L-Homocysteine <=> L-Methionine. 5-Methyltetrahydrofolate + L-Homocysteine <=> Tetrahydrofolate + L-Methionine (R00946, EC 2.1.1.13). Catalysed by 5-methyltetrahydrofolate--homocysteine methyltransferase: Xaut_2832.
  2-(2'-Methylthio)ethylmalic acid <=> 3-(2'-Methylthio)ethylmalic acid (R08620, EC 4.2.1.170). Catalysed by 3-isopropylmalate/(R)-2-methylmalate dehydratase large subunit: Xaut_1180.
  2-Oxo-5-methylthiopentanoic acid <=> Homomethionine. 2-Oxo-5-methylthiopentanoic acid + L-Amino acid <=> Homomethionine + 2-Oxo acid (R08622, EC 2.6.1.-). Catalysed by branched-chain amino acid aminotransferase: Xaut_2556, Xaut_3581.
  D-Glycerate <=> 2-Phospho-D-glycerate. D-Glycerate + ATP <=> 2-Phospho-D-glycerate + ADP (R08572, EC 2.7.1.165). Catalysed by glycerate 2-kinase: Xaut_3104.
  2-Phospho-D-glycerate <=> Phosphoenolpyruvate. 2-Phospho-D-glycerate <=> Phosphoenolpyruvate + H2O (R00658, EC 4.2.1.11). Catalysed by enolase 1/2/3: Xaut_4289.
  2-Phospho-D-glycerate <=> 3-Phospho-D-glycerate (R01518, EC 5.4.2.11). Catalysed by 2,3-bisphosphoglycerate-dependent phosphoglycerate mutase: Xaut_0360.
  Ammonia <=> L-Glutamine. L-Glutamine + H2O <=> L-Glutamate + Ammonia (R00256, EC 3.5.1.2, 6.3.5.5). Catalysed by glutaminase: Xaut_1163, Xaut_1550; carbamoyl-phosphate synthase large subunit: Xaut_2750; carbamoyl-phosphate synthase small subunit: Xaut_1243; phosphoribosylformylglycinamidine synthase subunit PurQ / glutaminase: Xaut_4091.
  L-Proline <=> (S)-1-Pyrroline-5-carboxylate. L-Proline + NAD+ <=> (S)-1-Pyrroline-5-carboxylate + NADH + H+ (R01248, EC 1.5.1.2). Catalysed by pyrroline-5-carboxylate reductase: Xaut_2538.
  L-Proline <=> (S)-1-Pyrroline-5-carboxylate. L-Proline + NADP+ <=> (S)-1-Pyrroline-5-carboxylate + NADPH + H+ (R01251, EC 1.5.1.2). Catalysed by pyrroline-5-carboxylate reductase: Xaut_2538.
  L-Proline <=> (S)-1-Pyrroline-5-carboxylate. L-Proline + Quinone <=> (S)-1-Pyrroline-5-carboxylate + Hydroquinone (R01253, EC 1.5.5.2). Catalysed by RHH-type transcriptional regulator, proline utilization regulon repressor / proline dehydrogenase / delta 1-pyrroline-5-carboxylate dehydrogenase: Xaut_3449.
  ATP + Glycerol <=> ADP + sn-Glycerol 3-phosphate (R00847, EC 2.7.1.30). Catalysed by glycerol kinase: Xaut_2809.
  Links Glycerol and Glycerone. Glycerol + NAD+ <=> Glycerone + NADH + H+ (R01034, EC 1.1.1.6). Catalysed by glycerol dehydrogenase: Xaut_0011, Xaut_1714.
  Links D-Glyceraldehyde and D-Glycerate. D-Glyceraldehyde + NAD+ + H2O <=> D-Glycerate + NADH + H+ (R01752, EC 1.2.1.3). Catalysed by aldehyde dehydrogenase (NAD+): Xaut_1357.
  CDP-diacylglycerol <=> Phosphatidylserine. CDP-diacylglycerol + L-Serine <=> CMP + Phosphatidylserine (R01800, EC 2.7.8.8). Catalysed by CDP-diacylglycerol---serine O-phosphatidyltransferase: Xaut_4661.
  Phosphatidylserine <=> Phosphatidylethanolamine. Phosphatidylserine <=> Phosphatidylethanolamine + CO2 (R02055, EC 4.1.1.65). Catalysed by phosphatidylserine decarboxylase: Xaut_4662.
  Phosphatidate <=> CDP-diacylglycerol. CTP + Phosphatidate <=> Diphosphate + CDP-diacylglycerol (R01799, EC 2.7.7.41). Catalysed by phosphatidate cytidylyltransferase: Xaut_4434.
  Phosphatidate <=> 1-Acyl-sn-glycerol 3-phosphate. Phosphatidate + CoA <=> 1-Acyl-sn-glycerol 3-phosphate + Acyl-CoA (R02241, EC 2.3.1.51). Catalysed by 1-acyl-sn-glycerol-3-phosphate acyltransferase: Xaut_0019.
  Phosphatidylethanolamine <=> Phosphatidyl-N-methylethanolamine. S-Adenosyl-L-methionine + Phosphatidylethanolamine <=> S-Adenosyl-L-homocysteine + Phosphatidyl-N-methylethanolamine (R02056, EC 2.1.1.17). Catalysed by phosphatidylethanolamine/phosphatidyl-N-methylethanolamine N-methyltransferase: Xaut_0355, Xaut_0403.
